Path2Models BMID000000141785: Taurine and hypotaurine metabolism
Organism: Arthrobacter sp. (strain FB24)
7 reactions and 22 genes.
The model assigns no subsystems; reactions are grouped by the KEGG pathway of their KEGG reaction, so a group may be only a fragment of its pathway. Arrows are two-way because the pipeline did not curate directions.

reaction | equation | compartment | EC | gene rule | PMID
L-Alanine:NAD+ oxidoreductase (deaminating) | H2O + L-alanine zwitterion + NAD(+) <-> H(+) + NADH(2-) + NH4(+) + pyruvate | intracellular | 1.4.1.1 | Arth_1744 or Arth_4012 or Arth_2838 or Arth_3795 or MetaCyc_GHIF_1787_MONOMER or MetaCyc_GHIF_4094_MONOMER | -
L-glutamate:NAD+ oxidoreductase (deaminating) | H2O + NAD(+) + L-glutamate <-> H(+) + NADH(2-) + NH4(+) + 2-oxoglutarate | intracellular | 1.4.1.2, 1.4.1.3, 1.4.1.4 | Arth_2699 or Arth_3505 or Arth_1423 or Arth_1691 or Arth_1692 or Arth_3157 or MetaCyc_GHIF_2763_MONOMER | -
Taurine, 2-oxoglutarate:O2 oxidoreductase (sulfite-forming) | CO(2) + ammonioacetaldehyde + succinate(2-) + HSO(3)(-) <-> 2-oxoglutarate + taurine + dioxygen | intracellular | 1.14.11.17 | Arth_3036 or MetaCyc_GHIF_3104_MONOMER | -
taurine:2-oxoglutarate aminotransferase | 2-oxoglutarate + taurine <-> sulfoacetaldehyde + L-glutamate | intracellular | 2.6.1.55 | Arth_3118 | -
(5-L-glutamyl)-peptide:taurine 5-glutamyltransferase | taurine + (5-L-Glutamyl)-peptide <-> a peptide + 5-Glutamyl-taurine | intracellular | 2.3.2.2 | Arth_0896 or Arth_2007 | -
acetyl-CoA:phosphate acetyltransferase | CoA + acetyl phosphate(2-) <-> acetyl-CoA(4-) + phosphate | intracellular | 2.3.1.8 | Arth_3240 or MetaCyc_GHIF_3311_MONOMER | -
ATP:acetate phosphotransferase | acetyl phosphate(2-) + ADP <-> acetate + ATP | intracellular | 2.7.2.1, 2.7.2.15 | Arth_3238 or MetaCyc_GHIF_3309_MONOMER | -

Genes: Arth_1744, Arth_4012, Arth_2838, Arth_3795, MetaCyc_GHIF_1787_MONOMER, MetaCyc_GHIF_4094_MONOMER, Arth_2699, Arth_3505, Arth_1423, Arth_1691, Arth_1692, Arth_3157, MetaCyc_GHIF_2763_MONOMER, Arth_3036, MetaCyc_GHIF_3104_MONOMER, Arth_3240, MetaCyc_GHIF_3311_MONOMER, Arth_0896, Arth_2007, Arth_3238, MetaCyc_GHIF_3309_MONOMER, Arth_3118